output (mishakula-group/BioEMMA_article): glycogen degradation II
Organism: an organism or community that the file does not name
57 reactions and 7 genes.

- ATP + D-Fructose => H+ + ADP + D-fructose-6-phosphate in the cytosol. ATP:D-fructose 6-phosphotransferase (EC 2.7.1.1, 2.7.1.2), encoded by BJKHBEAE_00916. KEGG R00760; MetaNetX MNXR106668.
- D-Fructose + ITP => H+ + IDP + D-fructose-6-phosphate in the cytosol. ITP:D-fructose 6-phosphotransferase (EC 2.7.1.1, 2.7.1.2), encoded by BJKHBEAE_00916. KEGG R00876; MetaNetX MNXR106729.
- Ribose 1-phosphate <=> ribose-5-phosphate in the cytosol. D-Ribose 1,5-phosphomutase (EC 5.4.2.2), encoded by BJKHBEAE_02290 or BJKHBEAE_03280 or BJKHBEAE_03732. MetaNetX MNXR106810.
- D-Fructose + dATP => H+ + D-fructose-6-phosphate + dADP in the cytosol. dATP:D-fructose 6-phosphotransferase (EC 2.7.1.1, 2.7.1.2), encoded by BJKHBEAE_00916. KEGG R01140; MetaNetX MNXR106836.
- ATP + D-Mannose => H+ + ADP + D-mannose-6-phosphate in the cytosol. ATP:D-mannose 6-phosphotransferase (EC 2.7.1.1, 2.7.1.2), encoded by BJKHBEAE_00916. KEGG R01326; MetaNetX MNXR95795.
- ITP + D-Mannose => H+ + IDP + D-mannose-6-phosphate in the cytosol. ITP:D-mannose 6-phosphotransferase (EC 2.7.1.1, 2.7.1.2), encoded by BJKHBEAE_00916. KEGG R01327; MetaNetX MNXR105328.
- dATP + D-Mannose => H+ + D-mannose-6-phosphate + dADP in the cytosol. dATP:D-mannose 6-phosphotransferase (EC 2.7.1.1, 2.7.1.2), encoded by BJKHBEAE_00916. KEGG R01330; MetaNetX MNXR105329.
- beta-D-Glucose + ATP => H+ + ADP + beta-D-Glucose 6-phosphate in the cytosol. ATP:beta-D-glucose 6-phosphotransferase (EC 2.7.1.1, 2.7.1.2), encoded by BJKHBEAE_00916. KEGG R01600; MetaNetX MNXR107081.
- Glucose-1-phosphate <=> beta-D-Glucose 6-phosphate in the cytosol. alpha-D-glucose 1,6-phosphomutase (EC 5.4.2.2), encoded by BJKHBEAE_03280 or BJKHBEAE_03732.
- ATP + GLUM => H+ + ADP + D-Glucosamine phosphate in the cytosol. ATP:D-glucosamine 6-phosphotransferase (EC 2.7.1.1, 2.7.1.2), encoded by BJKHBEAE_00916. KEGG R01961; MetaNetX MNXR100613.
- ITP + GLUM => H+ + IDP + D-Glucosamine phosphate in the cytosol. ITP:D-glucosamine 6-phosphotransferase (EC 2.7.1.1, 2.7.1.2), encoded by BJKHBEAE_00916. KEGG R01964; MetaNetX MNXR105330.
- dATP + GLUM => H+ + D-Glucosamine phosphate + dADP in the cytosol. dATP:D-glucosamine 6-phosphotransferase (EC 2.7.1.1, 2.7.1.2), encoded by BJKHBEAE_00916. KEGG R01965; MetaNetX MNXR105331.
- ATP + D-Hexose => ADP + D-Hexose 6-phosphate in the cytosol. ATP:D-hexose 6-phosphotransferase (EC 2.7.1.1, 2.7.1.2), encoded by BJKHBEAE_00916. KEGG R02848; MetaNetX MNXR107773.
- ITP + D-Hexose => IDP + D-Hexose 6-phosphate in the cytosol. ITP:D-hexose 6-phosphotransferase (EC 2.7.1.1, 2.7.1.2), encoded by BJKHBEAE_00916. KEGG R02849; MetaNetX MNXR107774.
- dATP + D-Hexose => dADP + D-Hexose 6-phosphate in the cytosol. dATP:D-hexose 6-phosphotransferase (EC 2.7.1.1, 2.7.1.2), encoded by BJKHBEAE_00916. KEGG R02850; MetaNetX MNXR107775.
- ATP + Sorbitol => H+ + ADP + Sorbitol 6-phosphate in the cytosol. ATP:D-hexose 6-phosphotransferase (EC 2.7.1.1, 2.7.1.2), encoded by BJKHBEAE_00916. KEGG R02865; MetaNetX MNXR107786.
- ITP + Sorbitol => H+ + IDP + Sorbitol 6-phosphate in the cytosol. ITP:D-hexose 6-phosphotransferase (EC 2.7.1.1, 2.7.1.2), encoded by BJKHBEAE_00916. KEGG R02867; MetaNetX MNXR107788.
- Sorbitol + dATP => H+ + dADP + Sorbitol 6-phosphate in the cytosol. dATP:D-hexose 6-phosphotransferase (EC 2.7.1.1, 2.7.1.2), encoded by BJKHBEAE_00916. KEGG R02868; MetaNetX MNXR107789.
- alpha-D-Hexose 1-phosphate <=> alpha-D-Hexose 6-phosphate in the cytosol. alpha-D-Hexose 1-phosphate 1,6-phosphomutase (EC 5.4.2.2), encoded by BJKHBEAE_03280 or BJKHBEAE_03732. KEGG R03319; MetaNetX MNXR108091.
- H2O + Starch => D-Glucose + Amylose in the cytosol. Dextrin 6-alpha-D-glucanohydrolase (EC 3.2.1.33, 2.4.1.25), encoded by BJKHBEAE_02691.
- D-Glucose + ATP => H+ + ADP + D-glucose-6-phosphate in the cytosol. ATP:D-glucose 6-phosphotransferase (EC 2.7.1.1, 2.7.1.2), encoded by BJKHBEAE_00916. KEGG R00299; MetaNetX MNXR100612.
- Glucose-1-phosphate <=> D-glucose-6-phosphate in the cytosol. alpha-D-Glucose 1-phosphate 1,6-phosphomutase (EC 5.4.2.2), encoded by BJKHBEAE_03280 or BJKHBEAE_03732. KEGG R08639; MetaNetX MNXR102548.
- D-Glucose + ITP => H+ + D-glucose-6-phosphate + IDP in the cytosol. ITP:D-glucose 6-phosphotransferase (EC 2.7.1.1, 2.7.1.2), encoded by BJKHBEAE_00916. KEGG R00725; MetaNetX MNXR105324.
- D-Glucose + dATP => H+ + D-glucose-6-phosphate + dADP in the cytosol. dATP:D-glucose 6-phosphotransferase (EC 2.7.1.1, 2.7.1.2), encoded by BJKHBEAE_00916. KEGG R01139; MetaNetX MNXR105325.
- Maltose + Amylotriose <=> D-Glucose + Maltotetraose in the cytosol. Amylomaltase (maltotriose) (EC 2.4.1.25), encoded by BJKHBEAE_02691. MetaNetX MNXR95800.
- Maltose + Maltotetraose <=> D-Glucose + Maltopentaose in the cytosol. Amylomaltase (maltotetraose) (EC 2.4.1.25), encoded by BJKHBEAE_02691. MetaNetX MNXR95801.
- Maltose + Maltopentaose <=> D-Glucose + Maltohexaose in the cytosol. Amylomaltase (maltopentaose) (EC 2.4.1.25), encoded by BJKHBEAE_02691. MetaNetX MNXR95802.
- Maltose + Maltohexaose <=> D-Glucose + Maltoheptaose in the cytosol. Amylomaltase (maltohexaose) (EC 2.4.1.25), encoded by BJKHBEAE_02691. MetaNetX MNXR95803.
- Phosphate + Starch => Glucose-1-phosphate + Amylose in the cytosol. 1,4-alpha-D-Glucan:orthophosphate alpha-D-glucosyltransferase (EC 2.4.1.1), encoded by BJKHBEAE_02680 or BJKHBEAE_02690.
- Phosphate + branching glycogen <=> Glucose-1-phosphate + glycogen(n-1)branch in the cytosol. glycogen phosphorylase (EC 2.4.1.1), encoded by BJKHBEAE_02680 or BJKHBEAE_02690.
- beta-D-Glucose + ITP => H+ + IDP + beta-D-Glucose 6-phosphate in the cytosol. ITP:D-glucose 6-phosphotransferase (EC 2.7.1.1, 2.7.1.2), encoded by BJKHBEAE_00916.
- ATP + D-Fructose => H+ + ADP + 6-O-phosphonato-beta-D-fructofuranose in the cytosol. ATP:D-fructose 6-phosphotransferase (EC 2.7.1.1, 2.7.1.2), encoded by BJKHBEAE_00916.
- D-Fructose + ITP => H+ + IDP + 6-O-phosphonato-beta-D-fructofuranose in the cytosol. ITP:D-fructose 6-phosphotransferase (EC 2.7.1.1, 2.7.1.2), encoded by BJKHBEAE_00916.
- Ribose 1-phosphate <=> alpha-D-Ribose 5-phosphate in the cytosol. D-Ribose 1,5-phosphomutase (EC 5.4.2.2), encoded by BJKHBEAE_02290 or BJKHBEAE_03280 or BJKHBEAE_03732.
- beta-D-Glucose + dATP => H+ + dADP + beta-D-Glucose 6-phosphate in the cytosol. dATP:D-glucose 6-phosphotransferase (EC 2.7.1.1, 2.7.1.2), encoded by BJKHBEAE_00916.
- D-Fructose + dATP => H+ + dADP + 6-O-phosphonato-beta-D-fructofuranose in the cytosol. dATP:D-fructose 6-phosphotransferase (EC 2.7.1.1, 2.7.1.2), encoded by BJKHBEAE_00916.
- ATP + ALPHA-D-MANNOSE => H+ + ADP + D-mannose-6-phosphate in the cytosol. ATP:D-mannose 6-phosphotransferase (EC 2.7.1.1, 2.7.1.2), encoded by BJKHBEAE_00916.
- ATP + beta-D-Mannose => H+ + ADP + D-mannose-6-phosphate in the cytosol. ATP:D-mannose 6-phosphotransferase (EC 2.7.1.1, 2.7.1.2), encoded by BJKHBEAE_00916.
- ITP + ALPHA-D-MANNOSE => H+ + IDP + D-mannose-6-phosphate in the cytosol. ITP:D-mannose 6-phosphotransferase (EC 2.7.1.1, 2.7.1.2), encoded by BJKHBEAE_00916.
- ITP + beta-D-Mannose => H+ + IDP + D-mannose-6-phosphate in the cytosol. ITP:D-mannose 6-phosphotransferase (EC 2.7.1.1, 2.7.1.2), encoded by BJKHBEAE_00916.
- dATP + ALPHA-D-MANNOSE => H+ + D-mannose-6-phosphate + dADP in the cytosol. dATP:D-mannose 6-phosphotransferase (EC 2.7.1.1, 2.7.1.2), encoded by BJKHBEAE_00916.
- dATP + beta-D-Mannose => H+ + D-mannose-6-phosphate + dADP in the cytosol. dATP:D-mannose 6-phosphotransferase (EC 2.7.1.1, 2.7.1.2), encoded by BJKHBEAE_00916.
- ATP + beta-D-Glucosamine => H+ + ADP + D-Glucosamine phosphate in the cytosol. ATP:D-glucosamine 6-phosphotransferase (EC 2.7.1.1, 2.7.1.2), encoded by BJKHBEAE_00916.
- ITP + beta-D-Glucosamine => H+ + IDP + D-Glucosamine phosphate in the cytosol. ITP:D-glucosamine 6-phosphotransferase (EC 2.7.1.1, 2.7.1.2), encoded by BJKHBEAE_00916.
- dATP + beta-D-Glucosamine => H+ + D-Glucosamine phosphate + dADP in the cytosol. dATP:D-glucosamine 6-phosphotransferase (EC 2.7.1.1, 2.7.1.2), encoded by BJKHBEAE_00916.
- ATP + FRUCTOSE => H+ + ADP + 6-O-phosphonato-beta-D-fructofuranose in the cytosol. ATP:D-fructose 6-phosphotransferase (EC 2.7.1.1, 2.7.1.2), encoded by BJKHBEAE_00916.
- H2O + Dextrin => Amylose + ALPHA-D-GLUCOSE in the cytosol. R06158 (EC 3.2.1.33, 2.4.1.25), encoded by BJKHBEAE_02691.
- ITP + ALPHA-D-GLUCOSE => H+ + IDP + 6-O-phosphonato-alpha-D-glucopyranose in the cytosol. ITP:D-glucose 6-phosphotransferase (EC 2.7.1.1, 2.7.1.2), encoded by BJKHBEAE_00916.
- dATP + ALPHA-D-GLUCOSE => H+ + dADP + 6-O-phosphonato-alpha-D-glucopyranose in the cytosol. dATP:D-glucose 6-phosphotransferase (EC 2.7.1.1, 2.7.1.2), encoded by BJKHBEAE_00916.
- ATP + ALPHA-D-GLUCOSE => H+ + ADP + 6-O-phosphonato-alpha-D-glucopyranose in the cytosol. ATP:alpha-D-glucose 6-phosphotransferase (EC 2.7.1.1, 2.7.1.2), encoded by BJKHBEAE_00916.
- Phosphate + Dextrin => Glucose-1-phosphate + Amylose in the cytosol. R06185 (EC 2.4.1.1), encoded by BJKHBEAE_02680 or BJKHBEAE_02690.
- 26 H2O + starch (n=27, 3xalpha1-6, 23xalpha1-4)-e0 => 27 D-Glucose in the extracellular space. gamma-amylase (exo, acting on n=27 starch) (EC 3.2.1.3), no gene assigned.
- Maltotridecaose-e0 + 12 H2O => 13 D-Glucose in the extracellular space. gamma-amylase (exo, acting on maltotridecaose) (EC 3.2.1.3), no gene assigned.
- 10 H2O + Maltoundecaose-e0 => 11 D-Glucose in the extracellular space. gamma-amylase (exo, acting on Maltoundecaose) (EC 3.2.1.3), no gene assigned.
- 7 H2O + Maltooctaose-e0 => 8 D-Glucose in the extracellular space. gamma-amylase (exo, acting on Maltooctaose) (EC 3.2.1.3), no gene assigned.
- 5 H2O + Maltohexaose-e0 => 6 D-Glucose in the extracellular space. gamma-amylase (exo, acting on Maltohexaose) (EC 3.2.1.3), no gene assigned.
- 18 H2O + starch (n=19, 3xalpha1-6, 15xalpha1-4)-e0 => 19 D-Glucose in the extracellular space. gamma-amylase (exo, acting on n=19 starch) (EC 3.2.1.3), no gene assigned.

Genes: BJKHBEAE_00916, BJKHBEAE_03280, BJKHBEAE_03732, BJKHBEAE_02290, BJKHBEAE_02691, BJKHBEAE_02680, BJKHBEAE_02690